1196171.3 (emmamglass/PATHGENN): Nicotinate and nicotinamide metabolism
Organism: Listeria monocytogenes serotype 4b str. 02-1103
17 reactions and 22 genes.
The model file names no subsystems; reactions are grouped by the subsystem or pathway that their identifiers have in BiGG, VMH, KEGG or MetaCyc, so a group may be only a fragment of its pathway.
Identifiers like acra:BSY15_422 are KEGG genes, often of other species, which seem to stand in for this genome's matching genes.

reaction | equation | compartment | EC | gene rule | PMID
rxn38181_c: NAD diphosphatase | H2O + NAD -> AMP + 2 H+ + Nicotinamide ribonucleotide | cytosol | 3.6.1.22, 3.6.1.9 | acra:BSY15_422 | -
rxn35311_c: Atp:Nicotinamide-Nucleotide Adenylyltransferase, Nucleus | Nicotinamide ribonucleotide + ATP <-> NAD + PPi | cytosol | 2.7.7.1, 2.7.7.18 | lmf:LMOf2365_1507 or lbw:C3V36_10360 or smf:Smon_0517 or mul:MUL_3692 | -
rxn30860_c: Nicotinamide ribonucleotide phosphohydrolase | H2O + Nicotinamide ribonucleotide <-> N-Ribosylnicotinamide + Phosphate | cytosol | 3.1.3.5 | bck:BCO26_2186 or pdh:B9T62_01610 or lmf:LMOf2365_0148 | -
rxn01646_c: N-Ribosylnicotinamide:orthophosphate ribosyltransferase | Phosphate + N-Ribosylnicotinamide <-> Nicotinamide + H+ + Ribose 1-phosphate | cytosol | 2.4.2.1 | lmo:lmo1856 or lmf:LMOf2365_1983 | -
rxn38280_c: Nicotinamidase | H2O + Nicotinamide <-> NH3 + Niacin | cytosol | 3.5.1.19, 3.5.1.4 | lmf:LMOf2365_2544 | -
rxn31946_c: Nicotinate Phosphoribosyltransferase | Nicotinate ribonucleotide + PPi <-> Niacin + PRPP | cytosol | 2.4.2.11 | lmf:LMOf2365_1106 or aaxa:NCTC10138_01451 | -
rxn01647_c: Nicotinate D-ribonucleoside:orthophosphate ribosyltransferase | Nicotinate D-ribonucleoside + Phosphate <-> H+ + Niacin + Ribose 1-phosphate | cytosol | 2.4.2.1 | lmo:lmo1856 or lmf:LMOf2365_1983 | -
rxn01671_c: ATP:N-ribosylnicotinamide 5'-phosphotransferase | ATP + N-Ribosylnicotinamide <-> ADP + H+ + Nicotinamide ribonucleotide | cytosol | 2.7.1.22 | smf:Smon_0517 | -
rxn01669_c: Nicotinamide-D-ribonucleotide amidohydrolase | H2O + Nicotinamide ribonucleotide <-> NH3 + Nicotinate ribonucleotide | cytosol | 3.5.1.42 | lmf:LMOf2365_1416 | -
rxn35310_c: Atp:Nicotinamide-Nucleotide Adenylyltransferase, Nucleus | ATP + Nicotinate ribonucleotide -> PPi + Deamido-NAD | cytosol | 2.7.7.1, 2.7.7.18 | lmf:LMOf2365_1507 or lbw:C3V36_10360 or smf:Smon_0517 or mul:MUL_3692 | -
rxn32216_c: Nad(+) Synthetase | Deamido-NAD + ATP + NH3 -> NAD + PPi + AMP + 2 H+ | cytosol | 6.3.1.5, 6.3.5.1 | lmn:LM5578_1176 or ble:BleG1_2142 | -
rxn02154_c: Deamino-NAD+ nucleotidohydrolase | H2O + Deamido-NAD <-> AMP + 2 H+ + Nicotinate ribonucleotide | cytosol | 3.6.1.22, 3.6.1.9 | acra:BSY15_422 | -
rxn02400_c: Nicotinate D-ribonucleotide phosphohydrolase | H2O + Nicotinate ribonucleotide -> Nicotinate D-ribonucleoside + Phosphate | cytosol | 3.1.3.5 | bck:BCO26_2186 or pdh:B9T62_01610 or lmf:LMOf2365_0148 | -
rxn38696_c: Rxnbwi-19.X | ATP + NAD <-> NADP + ADP + H+ | cytosol | 2.7.1.23 | lmf:LMOf2365_0988 or lmo:lmo1586 | -
rxn12749_c: 2,5-Dihydroxypyridine:Oxygen 5,6-Oxidoreductase | 2,5-Dihydroxypyridine + O2 -> N-Formyl maleamic acid + H+ | cytosol | 1.13.11.9 | has:Halsa_0295 | -
rxn20003_c: L-Aspartate Oxidase | O2 + L-Aspartate -> H2O2 + Iminoaspartate | cytosol | 1.4.3.16 | lmf:LMOf2365_2048 | -
rxn20661_c: Quinolinate Synthase | Iminoaspartate + Glycerone-phosphate -> Quinolinate + 2 H2O + Phosphate + H+ | cytosol | 2.5.1.72 | saga:M5M_19155 or lmf:LMOf2365_2050 | -

Genes: lmn:LM5578_1176, ble:BleG1_2142, lmf:LMOf2365_1106, aaxa:NCTC10138_01451, lmf:LMOf2365_1507, lbw:C3V36_10360, smf:Smon_0517, mul:MUL_3692, saga:M5M_19155, lmf:LMOf2365_2050, acra:BSY15_422, lmf:LMOf2365_0988, lmo:lmo1586, has:Halsa_0295, bck:BCO26_2186, pdh:B9T62_01610, lmf:LMOf2365_0148, lmo:lmo1856, lmf:LMOf2365_1983, lmf:LMOf2365_2048, lmf:LMOf2365_1416, lmf:LMOf2365_2544